A KEGG organism pathway
Organism: Caprimulgus europaeus (Eurasian nightjar)
Genes are placed on KEGG's reference pathway by orthology. The organism may not use every step.
Only part of this genome's gene assignments is listed here. (part 3 of 7)

[Further reactions]
  Isofucosterol <=> beta-Sitosterol. Isofucosterol + NADPH + H+ <=> beta-Sitosterol + NADP+ (R07488, EC 1.3.1.-). Catalysed by Delta24-sterol reductase: DHCR24 (306723277).
  24-Methylenecholesterol <=> Campesterol. 24-Methylenecholesterol + NADPH + H+ <=> Campesterol + NADP+ (R07493, EC 1.3.1.-). Catalysed by Delta24-sterol reductase: DHCR24.
  (3S)-Citramalyl-CoA <=> Acetyl-CoA + Pyruvate (R00237, EC 4.1.3.25). Catalysed by (S)-citramalyl-CoA lyase: CLYBL (306725328).
  Squalene <=> (S)-2,3-Epoxysqualene. Squalene + Oxygen + [Reduced NADPH---hemoprotein reductase] <=> (S)-2,3-Epoxysqualene + [Oxidized NADPH---hemoprotein reductase] + H2O (R02874, EC 1.14.14.17). Catalysed by squalene monooxygenase: SQLE (306716752).
  4,4-Dimethyl-5alpha-cholesta-8,14,24-trien-3beta-ol <=> 14-Demethyllanosterol. 14-Demethyllanosterol + NADP+ <=> 4,4-Dimethyl-5alpha-cholesta-8,14,24-trien-3beta-ol + NADPH + H+ (R05639, EC 1.3.1.70). Catalysed by Delta14-sterol reductase (lamin-B receptor): LBR (306732327).
  14-Demethyllanosterol <=> 4alpha-Methylzymosterol-4-carboxylate. 14-Demethyllanosterol + 6 Ferrocytochrome b5 + 3 Oxygen + 6 H+ <=> 4alpha-Methylzymosterol-4-carboxylate + 6 Ferricytochrome b5 + 4 H2O (R07509, EC 1.14.18.9). Catalysed by methylsterol monooxygenase: MSMO1 (306717692).
  4alpha-Methylzymosterol <=> 4alpha-Carboxy-5alpha-cholesta-8,24-dien-3beta-ol. 4alpha-Methylzymosterol + 6 Ferrocytochrome b5 + 3 Oxygen + 6 H+ <=> 4alpha-Carboxy-5alpha-cholesta-8,24-dien-3beta-ol + 6 Ferricytochrome b5 + 4 H2O (R12403, EC 1.14.18.9). Catalysed by methylsterol monooxygenase: MSMO1.
  Zymosterol <=> 5alpha-Cholest-8-en-3beta-ol. Zymosterol + NADPH + H+ <=> 5alpha-Cholest-8-en-3beta-ol + NADP+ (R07498, EC 1.3.1.72). Catalysed by Delta24-sterol reductase: DHCR24.
  OPC8-CoA <=> trans-2-Enoyl-OPC8-CoA. OPC8-CoA + FAD <=> trans-2-Enoyl-OPC8-CoA + FADH2 (R07888, EC 1.3.3.6). Catalysed by acyl-CoA oxidase: ACOX3, ACOX1.
  OPC6-CoA <=> trans-2-Enoyl-OPC6-CoA. OPC6-CoA + FAD <=> trans-2-Enoyl-OPC6-CoA + FADH2 (R07892, EC 1.3.3.6). Catalysed by acyl-CoA oxidase: ACOX3, ACOX1.
  OPC4-CoA <=> trans-2-Enoyl-OPC4-CoA. OPC4-CoA + FAD <=> trans-2-Enoyl-OPC4-CoA + FADH2 (R07896, EC 1.3.3.6). Catalysed by acyl-CoA oxidase: ACOX3, ACOX1.
  Citrate <=> Acetyl-CoA. ATP + Citrate + CoA <=> ADP + Orthophosphate + Acetyl-CoA + Oxaloacetate (R00352, EC 2.3.3.8). Catalysed by ATP citrate (pro-S)-lyase: ACLY (306729115).
  2-Oxoglutarate <=> L-Glutamate. L-Glutamate + NADP+ + H2O <=> 2-Oxoglutarate + Ammonia + NADPH + H+ (R00248, EC 1.4.1.3). Catalysed by glutamate dehydrogenase (NAD(P)+): GLUD1 (306719901).
  D-Erythrose 4-phosphate + Glycerone phosphate <=> Sedoheptulose 1,7-bisphosphate. Sedoheptulose 1,7-bisphosphate <=> Glycerone phosphate + D-Erythrose 4-phosphate (R01829, EC 4.1.2.13). Catalysed by fructose-bisphosphate aldolase, class I: ALDOC, ALDOA, ALDOB.
  D-Ribose 5-phosphate <=> D-Ribulose 5-phosphate (R01056, EC 5.3.1.6). Catalysed by ribose 5-phosphate isomerase A: RPIA (306718159).
  Dihydrofolate <=> Tetrahydrofolate. Tetrahydrofolate + NAD+ <=> Dihydrofolate + NADH + H+ (R00936, EC 1.5.1.3). Catalysed by dihydrofolate reductase: DHFR (306731378).
  Dihydrofolate <=> Tetrahydrofolate. Tetrahydrofolate + NADP+ <=> Dihydrofolate + NADPH + H+ (R00939, EC 1.5.1.3). Catalysed by dihydrofolate reductase: DHFR.
  1,2-Dihydroxy-5-(methylthio)pent-1-en-3-one <=> 4-Methylthio-2-oxobutanoic acid. 1,2-Dihydroxy-5-(methylthio)pent-1-en-3-one + Oxygen <=> 4-Methylthio-2-oxobutanoic acid + Formate (R07364, EC 1.13.11.54). Catalysed by 1,2-dihydroxy-3-keto-5-methylthiopentene dioxygenase: ADI1 (306716225).
  4-Methylthio-2-oxobutanoic acid <=> L-Methionine. 4-Methylthio-2-oxobutanoic acid + L-Glutamate <=> L-Methionine + 2-Oxoglutarate (R07396, EC 2.6.1.5). Catalysed by tyrosine aminotransferase: TAT.
  (S)-3-Hydroxy-3-methylglutaryl-CoA <=> (R)-Mevalonate. (R)-Mevalonate + CoA + 2 NADP+ <=> (S)-3-Hydroxy-3-methylglutaryl-CoA + 2 NADPH + 2 H+ (R02082, EC 1.1.1.34). Catalysed by hydroxymethylglutaryl-CoA reductase (NADPH): LOC306730998 (306730998), HMGCR (306731884).
  (R)-Mevalonate <=> (R)-5-Phosphomevalonate. ATP + (R)-Mevalonate <=> ADP + (R)-5-Phosphomevalonate (R02245, EC 2.7.1.36). Catalysed by mevalonate kinase: MVK (306726892).
  (Man)1 (Ser/Thr)1 <=> (GlcNAc)1 (Man)1 (Ser/Thr)1. UDP-N-acetyl-D-glucosamine + G13027 <=> UDP + G13087 (R11407, EC 2.4.1.312). Catalysed by protein O-mannose beta-1,4-N-acetylglucosaminyltransferase: POMGNT2 (306720778).
  (GlcNAc)1 (Man)1 (Ser/Thr)1 <=> O-mannose core M3. G13087 + UDP-N-acetyl-D-galactosamine <=> O-mannose core M3 + UDP (R12292, EC 2.4.1.313). Catalysed by beta-1,3-N-acetylgalactosaminyltransferase 2: B3GALNT2 (306732477).
  O-mannose core M3 <=> Phospho-core M3. O-mannose core M3 + ATP <=> Phospho-core M3 + ADP (R12293, EC 2.7.1.183). Catalysed by glycoprotein-mannosyl O6-kinase: POMK (306717955).
  (GalNAc)1 (GlcA)1 (GlcNAc)1 (Man)1 (Rib-ol)2 (Xyl)1 (P)3 (Ser/Thr)1 <=> (GalNAc)1 (GlcA)1 (GlcNAc)1 (Man)1 (Rib-ol)2 (Xyl)2 (P)3 (Ser/Thr)1. G13096 + UDP-D-xylose <=> G13097 + UDP (R12297, EC 2.4.2.-). Catalysed by glycosyltransferase-like protein LARGE: LARGE1 (306718479), LARGE2 (306722389).
  (GalNAc)1 (GlcA)1 (GlcNAc)1 (Man)1 (Rib-ol)2 (Xyl)2 (P)3 (Ser/Thr)1 <=> (GalNAc)1 (GlcA)2 (GlcNAc)1 (Man)1 (Rib-ol)2 (Xyl)2 (P)3 (Ser/Thr)1. G13097 + UDP-D-glucuronate <=> G13098 + UDP (R12298, EC 2.4.1.-). Catalysed by glycosyltransferase-like protein LARGE: LARGE1, LARGE2.
  L-2-Aminoadipate <=> 2-Oxoadipate. L-2-Aminoadipate + 2-Oxoglutarate <=> 2-Oxoadipate + L-Glutamate (R01939, EC 2.6.1.39). Catalysed by kynurenine/2-aminoadipate aminotransferase: AADAT (306718108).
  L-Serine <=> Hydroxypyruvate. L-Serine + Glyoxylate <=> Hydroxypyruvate + Glycine (R00588, EC 2.6.1.45). Catalysed by alanine-glyoxylate transaminase / serine-glyoxylate transaminase / serine-pyruvate transaminase: AGXT (306721778).
  Hydroxypyruvate <=> D-Glycerate. D-Glycerate + NAD+ <=> Hydroxypyruvate + NADH + H+ (R01388, EC 1.1.1.81). Catalysed by glyoxylate/hydroxypyruvate reductase: GRHPR (306731871).
  L-Glutamate <=> L-Glutamyl-tRNA(Glu). tRNA(Glu) + L-Glutamate + ATP <=> L-Glutamyl-tRNA(Glu) + Diphosphate + AMP (R05578, EC 6.1.1.17). Catalysed by glutamyl-tRNA synthetase: EARS2 (306725836); bifunctional glutamyl/prolyl-tRNA synthetase: EPRS1 (306732671).
  Porphobilinogen <=> Hydroxymethylbilane. 4 Porphobilinogen + H2O <=> Hydroxymethylbilane + 4 Ammonia (R00084, EC 2.5.1.61). Catalysed by hydroxymethylbilane synthase: HMBS (306728628).
  Hydroxymethylbilane <=> Uroporphyrinogen III. Hydroxymethylbilane <=> Uroporphyrinogen III + H2O (R03165, EC 4.2.1.75). Catalysed by uroporphyrinogen-III synthase: UROS (306719845).
  Uroporphyrinogen III <=> Coproporphyrinogen III. Uroporphyrinogen III <=> Coproporphyrinogen III + 4 CO2 (R03197, EC 4.1.1.37). Catalysed by uroporphyrinogen decarboxylase: UROD (306723357).
  Glyoxylate + L-Glutamate <=> 2-Oxoglutarate + Glycine. Glycine + 2-Oxoglutarate <=> Glyoxylate + L-Glutamate (R00372, EC 2.6.1.44). Catalysed by alanine-glyoxylate transaminase / (R)-3-amino-2-methylpropionate-pyruvate transaminase: AGXT2 (306731404); alanine-glyoxylate transaminase / serine-glyoxylate transaminase / serine-pyruvate transaminase: AGXT.
  Glyoxylate <=> Glycine. L-Alanine + Glyoxylate <=> Pyruvate + Glycine (R00369, EC 2.6.1.44). Catalysed by alanine-glyoxylate transaminase / (R)-3-amino-2-methylpropionate-pyruvate transaminase: AGXT2; alanine-glyoxylate transaminase / serine-glyoxylate transaminase / serine-pyruvate transaminase: AGXT.
  Hydroxypyruvate <=> D-Glycerate. D-Glycerate + NADP+ <=> Hydroxypyruvate + NADPH + H+ (R01392, EC 1.1.1.79, 1.1.1.81). Catalysed by glyoxylate/hydroxypyruvate reductase: GRHPR.
  Malonyl-[acp] methyl ester <=> 3-Ketoglutaryl-[acp] methyl ester. Malonyl-[acp] methyl ester + Malonyl-[acyl-carrier protein] <=> 3-Ketoglutaryl-[acp] methyl ester + CO2 + Acyl-carrier protein (R10115, EC 2.3.1.179). Catalysed by 3-oxoacyl-[acyl-carrier-protein] synthase II: OXSM.
  Glutaryl-[acp] methyl ester <=> 3-Ketopimeloyl-[acp] methyl ester. Glutaryl-[acp] methyl ester + Malonyl-[acyl-carrier protein] <=> 3-Ketopimeloyl-[acp] methyl ester + CO2 + Acyl-carrier protein (R10119, EC 2.3.1.179). Catalysed by 3-oxoacyl-[acyl-carrier-protein] synthase II: OXSM.
  Dodecanoyl-[acyl-carrier protein] <=> Dodecanoic acid. Dodecanoyl-[acyl-carrier protein] + H2O <=> Acyl-carrier protein + Dodecanoic acid (R04014, EC 3.1.2.21). Catalysed by medium-chain acyl-[acyl-carrier-protein] hydrolase: OLAH (306721041).
  Uridine <=> alpha-D-Ribose 1-phosphate. Uridine + Orthophosphate <=> Uracil + alpha-D-Ribose 1-phosphate (R01876, EC 2.4.2.3). Catalysed by uridine phosphorylase: UPP1 (306716884), UPP2 (306722914).
  Riboflavin <=> FMN. ATP + Riboflavin <=> ADP + FMN (R00549, EC 2.7.1.26). Catalysed by riboflavin kinase: RFK (306731534).
  FMN <=> FAD. ATP + FMN <=> Diphosphate + FAD (R00161, EC 2.7.7.2). Catalysed by FAD synthetase: FLAD1 (306730367).
  1-Phosphatidyl-D-myo-inositol <=> (GlcNAc)1 (Ino-P)1. UDP-N-acetyl-D-glucosamine + 1-Phosphatidyl-D-myo-inositol <=> UDP + G00143 (R05916, EC 2.4.1.198). Catalysed by phosphatidylinositol N-acetylglucosaminyltransferase subunit A: PIGA (306721227); phosphatidylinositol N-acetylglucosaminyltransferase subunit H: PIGH (306722449); phosphatidylinositol N-acetylglucosaminyltransferase subunit C: PIGC (306723492); phosphatidylinositol N-acetylglucosaminyltransferase subunit Q: PIGQ (306725663); dolichol phosphate-mannose biosynthesis regulatory protein: DPM2 (306727909).
  (GlcNAc)1 (Ino-P)1 <=> (GlcN)1 (Ino-P)1. G00143 + H2O <=> G00144 + Acetate (R05917, EC 3.5.1.89). Catalysed by N-acetylglucosaminylphosphatidylinositol deacetylase: PIGL (306727458).
  (GlcN)1 (Ino(acyl)-P)1 (Man)1 <=> (GlcN)1 (Ino(acyl)-P)1 (Man)2. G00146 + Dolichyl phosphate D-mannose <=> G13128 + Dolichyl phosphate (R12350, EC 2.4.1.-). Catalysed by GPI mannosyltransferase 2: PIGV (306728318).
  (GlcN)1 (Ino(acyl)-P)1 (Man)2 <=> (GlcN)1 (Ino(acyl)-P)1 (Man)2 (EtN)1 (P)1. G13128 + Phosphatidylethanolamine <=> G00148 + 1,2-Diacyl-sn-glycerol (R12351, EC 2.7.-.-). Catalysed by GPI ethanolamine phosphate transferase 1: PIGN (306717054).
  (GlcN)1 (Ino(acyl)-P)1 (Man)2 (EtN)1 (P)1 <=> (GlcN)1 (Ino(acyl)-P)1 (Man)3 (EtN)1 (P)1. Dolichyl phosphate D-mannose + G00148 <=> Dolichyl phosphate + G00149 (R05922, EC 2.4.1.-). Catalysed by GPI mannosyltransferase 3: PIGB (306719866).
  (GlcN)1 (Ino(acyl)-P)1 (Man)3 (EtN)1 (P)1 <=> (GlcN)1 (Ino(acyl)-P)1 (Man)3 (EtN)2 (P)2. Phosphatidylethanolamine + G00149 <=> 1,2-Diacyl-sn-glycerol + G13044 (R08107, EC 2.7.-.-). Catalysed by GPI ethanolamine phosphate transferase 2/3 subunit F: PIGF (306732339).
  (GlcN)1 (Ino(acyl)-P)1 (Man)3 (EtN)2 (P)2 <=> (GlcN)1 (Ino(acyl)-P)1 (Man)3 (EtN)3 (P)3. Phosphatidylethanolamine + G13044 <=> 1,2-Diacyl-sn-glycerol + G13152 (R12702, EC 2.7.-.-). Catalysed by GPI ethanolamine phosphate transferase 2/3 subunit F: PIGF.
  D-Xylulose <=> D-Xylulose 5-phosphate. ATP + D-Xylulose <=> ADP + D-Xylulose 5-phosphate (R01639, EC 2.7.1.17). Catalysed by xylulokinase: XYLB (306721047).
  L-Cystathionine <=> L-Homocysteine. L-Cystathionine + H2O <=> L-Homocysteine + Ammonia + Pyruvate (R01286, EC 4.4.1.13). Catalysed by kynurenine---oxoglutarate transaminase / cysteine-S-conjugate beta-lyase / glutamine---phenylpyruvate transaminase: KYAT3 (306723694).
  Cob(II)yrinate a,c diamide <=> Adenosyl cobyrinate a,c diamide. 2 ATP + 2 Cob(II)yrinate a,c diamide + [Reduced NADPH---hemoprotein reductase] <=> 2 Triphosphate + 2 Adenosyl cobyrinate a,c diamide + [Oxidized NADPH---hemoprotein reductase] (R12184, EC 2.5.1.17). Catalysed by cob(I)alamin adenosyltransferase: MMAB (306726766).
  5-Carboxy-2-pentenoyl-CoA <=> (3S)-3-Hydroxyadipyl-CoA. 5-Carboxy-2-pentenoyl-CoA + H2O <=> (3S)-3-Hydroxyadipyl-CoA (R06942, EC 4.2.1.17). Catalysed by enoyl-CoA hydratase: ECHS1; enoyl-CoA hydratase / 3-hydroxyacyl-CoA dehydrogenase / 3,2-trans-enoyl-CoA isomerase: EHHADH; enoyl-CoA hydratase / long-chain 3-hydroxyacyl-CoA dehydrogenase: HADHA.
  (3S)-3-Hydroxyadipyl-CoA <=> 3-Oxoadipyl-CoA. (3S)-3-Hydroxyadipyl-CoA + NAD+ <=> 3-Oxoadipyl-CoA + NADH + H+ (R06941, EC 1.1.1.35). Catalysed by enoyl-CoA hydratase / 3-hydroxyacyl-CoA dehydrogenase / 3,2-trans-enoyl-CoA isomerase: EHHADH.
  Nicotinate D-ribonucleotide <=> Deamino-NAD+. ATP + Nicotinate D-ribonucleotide <=> Diphosphate + Deamino-NAD+ (R03005, EC 2.7.7.1, 2.7.7.18). Catalysed by nicotinamide mononucleotide adenylyltransferase: NMNAT3 (306721609), NMNAT2 (306723613), NMNAT1 (306728197).
  Deamino-NAD+ <=> NAD+. ATP + Deamino-NAD+ + L-Glutamine + H2O <=> AMP + Diphosphate + NAD+ + L-Glutamate (R00257, EC 6.3.5.1). Catalysed by NAD+ synthase (glutamine-hydrolysing): NADSYN1 (306725371).
  3,4-Dihydroxy-5-polyprenylbenzoate <=> 3-Methoxy-4-hydroxy-5-polyprenylbenzoate. 3,4-Dihydroxy-5-polyprenylbenzoate + S-Adenosyl-L-methionine <=> 3-Methoxy-4-hydroxy-5-polyprenylbenzoate + S-Adenosyl-L-homocysteine (R08771, EC 2.1.1.114). Catalysed by polyprenyldihydroxybenzoate methyltransferase / 3-demethylubiquinol 3-O-methyltransferase: COQ3 (306732530).
  3-Methoxy-4-hydroxy-5-polyprenylbenzoate <=> 2-Polyprenyl-6-methoxyphenol. 3-Methoxy-4-hydroxy-5-polyprenylbenzoate <=> 2-Polyprenyl-6-methoxyphenol + CO2 (R08772, EC 4.1.1.130). Catalysed by 4-hydroxy-3-methoxy-5-polyprenylbenzoate decarboxylase: COQ4 (306727865).
  2-Polyprenyl-3-methyl-6-methoxy-1,4-benzoquinone <=> 2-Polyprenyl-3-methyl-5-hydroxy-6-methoxy-1,4-benzoquinone. 2-Polyprenyl-3-methyl-6-methoxy-1,4-benzoquinone + NADH + Oxygen <=> 2-Polyprenyl-3-methyl-5-hydroxy-6-methoxy-1,4-benzoquinone + NAD+ + H2O (R13408, EC 1.14.13.253). Catalysed by 3-demethoxyubiquinone 3-hydroxylase (NADH): COQ7 (306725806).
  2-Polyprenyl-3-methyl-5-hydroxy-6-methoxy-1,4-benzoquinone <=> Ubiquinone. 2-Polyprenyl-3-methyl-5-hydroxy-6-methoxy-1,4-benzoquinone + S-Adenosyl-L-methionine <=> Ubiquinone + S-Adenosyl-L-homocysteine (R08781, EC 2.1.1.64). Catalysed by polyprenyldihydroxybenzoate methyltransferase / 3-demethylubiquinol 3-O-methyltransferase: COQ3.
  ADP <=> dADP. dADP + Thioredoxin disulfide + H2O <=> Thioredoxin + ADP (R02017, EC 1.17.4.1). Catalysed by ribonucleoside-diphosphate reductase subunit M2: RRM2B (306716975), RRM2 (306728491).
  GDP <=> dGDP. dGDP + Thioredoxin disulfide + H2O <=> GDP + Thioredoxin (R02019, EC 1.17.4.1). Catalysed by ribonucleoside-diphosphate reductase subunit M2: RRM2B, RRM2.
  CDP <=> dCDP. dCDP + Thioredoxin disulfide + H2O <=> Thioredoxin + CDP (R02024, EC 1.17.4.1). Catalysed by ribonucleoside-diphosphate reductase subunit M2: RRM2B, RRM2.
  UDP <=> dUDP. dUDP + Thioredoxin disulfide + H2O <=> Thioredoxin + UDP (R02018, EC 1.17.4.1). Catalysed by ribonucleoside-diphosphate reductase subunit M2: RRM2B, RRM2.
  4-Methyl-2-oxopentanoate + Thiamin diphosphate <=> 3-Methyl-1-hydroxybutyl-ThPP + CO2 (R07601, EC 1.2.4.4). Catalysed by 2-oxoisovalerate dehydrogenase E1 component subunit alpha: BCKDHA (306732002).
  3-Methyl-1-hydroxybutyl-ThPP + Enzyme N6-(lipoyl)lysine <=> [Dihydrolipoyllysine-residue (2-methylpropanoyl)transferase] S-(3-methylbutanoyl)dihydrolipoyllysine + Thiamin diphosphate (R07602, EC 1.2.4.4). Catalysed by 2-oxoisovalerate dehydrogenase E1 component subunit alpha: BCKDHA.
  3-Methylbutanoyl-CoA <=> 3-Methylcrotonyl-CoA. 3-Methylbutanoyl-CoA + FAD <=> 3-Methylcrotonyl-CoA + FADH2 (R04095, EC 1.3.8.7). Catalysed by acyl-CoA dehydrogenase: ACADM.
  3-Methylglutaconyl-CoA <=> (S)-3-Hydroxy-3-methylglutaryl-CoA. (S)-3-Hydroxy-3-methylglutaryl-CoA <=> 3-Methylglutaconyl-CoA + H2O (R02085, EC 4.2.1.18). Catalysed by methylglutaconyl-CoA hydratase: AUH (306731285).
  Oxaloacetate <=> L-Aspartate. L-Aspartate + 2-Oxoglutarate <=> Oxaloacetate + L-Glutamate (R00355, EC 2.6.1.1). Catalysed by aspartate aminotransferase, mitochondrial: LOC306724658.
  L-Citrulline + L-Aspartate <=> N-(L-Arginino)succinate. ATP + L-Citrulline + L-Aspartate <=> AMP + Diphosphate + N-(L-Arginino)succinate (R01954, EC 6.3.4.5). Catalysed by argininosuccinate synthase: ASS1 (306727814).
  (R)-4'-Phosphopantothenoyl-L-cysteine <=> Pantetheine 4'-phosphate. (R)-4'-Phosphopantothenoyl-L-cysteine <=> Pantetheine 4'-phosphate + CO2 (R03269, EC 4.1.1.36). Catalysed by phosphopantothenoylcysteine decarboxylase: PPCDC (306719596).
  7,8-Dihydroneopterin 3'-triphosphate <=> 6-Carboxy-5,6,7,8-tetrahydropterin. 7,8-Dihydroneopterin 3'-triphosphate + H2O <=> 6-Carboxy-5,6,7,8-tetrahydropterin + Acetaldehyde + Triphosphate (R09959, EC 4.1.2.50). Catalysed by 6-pyruvoyltetrahydropterin/6-carboxytetrahydropterin synthase: PTS (306728649).
  Acetate <=> Acetyl-CoA. ATP + Acetate + CoA <=> AMP + Diphosphate + Acetyl-CoA (R00235, EC 6.2.1.1). Catalysed by acetyl-CoA synthetase: LOC306722094 (306722094), ACSS2 (306726460), ACSS1 (306732662).
  2-Amino-3-carboxymuconate semialdehyde <=> 2-Aminomuconate semialdehyde. 2-Amino-3-carboxymuconate semialdehyde <=> 2-Aminomuconate semialdehyde + CO2 (R04323, EC 4.1.1.45). Catalysed by aminocarboxymuconate-semialdehyde decarboxylase: ACMSD (306722719).
  2-Aminomuconate semialdehyde <=> 2-Aminomuconate. 2-Aminomuconate semialdehyde + NAD+ + H2O <=> 2-Aminomuconate + H+ + NADH (R03889, EC 1.2.1.32). Catalysed by aminomuconate-semialdehyde dehydrogenase: ALDH8A1 (306732212).
  Formate + Tetrahydrofolate <=> 10-Formyltetrahydrofolate. Tetrahydrofolate + Formate + ATP <=> ADP + Orthophosphate + 10-Formyltetrahydrofolate (R00943, EC 6.3.4.3). Catalysed by monofunctional C1-tetrahydrofolate synthase, mitochondrial: MTHFD1L (306732570).
  (R)-5-Phosphomevalonate <=> (R)-5-Diphosphomevalonate. ATP + (R)-5-Phosphomevalonate <=> ADP + (R)-5-Diphosphomevalonate (R03245, EC 2.7.4.2). Catalysed by phosphomevalonate kinase: PMVK (306730296).
  Thiamine <=> Thiamin diphosphate. ATP + Thiamine <=> AMP + Thiamin diphosphate (R00619, EC 2.7.6.2). Catalysed by thiamine pyrophosphokinase: TPK1 (306720583).
  Androsterone <=> Androstan-3alpha,17beta-diol. Androstan-3alpha,17beta-diol + NAD+ <=> Androsterone + NADH + H+ (R13039, EC 1.1.1.-). Catalysed by hydroxysteroid 17beta dehydrogenase 11: LOC306717951 (306717951), LOC306718190 (306718190).
  L-Glutamine <=> Carbamoyl phosphate. 2 ATP + L-Glutamine + HCO3- + H2O <=> 2 ADP + Orthophosphate + L-Glutamate + Carbamoyl phosphate (R00575, EC 6.3.5.5). Catalysed by carbamoyl-phosphate synthase / aspartate carbamoyltransferase / dihydroorotase: CAD (306727863).
  Carbamoyl phosphate <=> N-Carbamoyl-L-aspartate. Carbamoyl phosphate + L-Aspartate <=> Orthophosphate + N-Carbamoyl-L-aspartate (R01397, EC 2.1.3.2). Catalysed by carbamoyl-phosphate synthase / aspartate carbamoyltransferase / dihydroorotase: CAD.
  N-Carbamoyl-L-aspartate <=> (S)-Dihydroorotate. (S)-Dihydroorotate + H2O <=> N-Carbamoyl-L-aspartate (R01993, EC 3.5.2.3). Catalysed by carbamoyl-phosphate synthase / aspartate carbamoyltransferase / dihydroorotase: CAD.
  Urocanate <=> 4-Imidazolone-5-propanoate. 4-Imidazolone-5-propanoate <=> Urocanate + H2O (R02914, EC 4.2.1.49). Catalysed by urocanate hydratase: UROC1 (306724094).
  L-Threonine <=> 2-Oxobutanoate. L-Threonine <=> 2-Oxobutanoate + Ammonia (R00996, EC 4.3.1.19). Catalysed by threonine dehydratase: LOC306719899 (306719899).
  7,8-Dihydroneopterin 3'-triphosphate <=> 6-Pyruvoyltetrahydropterin. 7,8-Dihydroneopterin 3'-triphosphate <=> 6-Pyruvoyltetrahydropterin + Triphosphate (R04286, EC 4.2.3.12). Catalysed by 6-pyruvoyltetrahydropterin/6-carboxytetrahydropterin synthase: PTS.
  6-Pyruvoyltetrahydropterin <=> Tetrahydrobiopterin. Tetrahydrobiopterin + 2 NADP+ <=> 6-Pyruvoyltetrahydropterin + 2 NADPH + 2 H+ (R08208, EC 1.1.1.153). Catalysed by sepiapterin reductase: SPR (306717496).
  dTMP <=> dTDP. ATP + dTMP <=> ADP + dTDP (R02094, EC 2.7.4.9). Catalysed by dTMP kinase: DTYMK (306721545).
  N-Acetyl-alpha-D-glucosamine 1-phosphate <=> UDP-N-acetyl-alpha-D-glucosamine. UTP + N-Acetyl-alpha-D-glucosamine 1-phosphate <=> Diphosphate + UDP-N-acetyl-alpha-D-glucosamine (R00416, EC 2.7.7.23). Catalysed by UDP-N-acetylglucosamine/UDP-N-acetylgalactosamine diphosphorylase: UAP1 (306723744), UAP1L1 (306727749).
  (2R)-3-Sulfolactate <=> 3-Sulfopyruvate. (2R)-3-Sulfolactate + NAD+ <=> 3-Sulfopyruvate + NADH + H+ (R07136, EC 1.1.1.37). Catalysed by malate dehydrogenase: MDH2.
  N-Acetylornithine <=> L-Ornithine. N-Acetylornithine + H2O <=> Acetate + L-Ornithine (R00669, EC 3.5.1.14). Catalysed by aminoacylase: LOC306723937 (306723937).
  L-Aspartate <=> beta-Alanine. L-Aspartate <=> beta-Alanine + CO2 (R00489, EC 4.1.1.15). Catalysed by glutamate decarboxylase: GAD2 (306720432), GAD1 (306723045).
  Sphinganine <=> Dihydroceramide. Acyl-CoA + Sphinganine <=> CoA + Dihydroceramide (R06517, EC 2.3.1.297, 2.3.1.298). Catalysed by very-long-chain ceramide synthase / ultra-long-chain ceramide synthase: CERS3 (306719448).
  N-Acylsphingosine <=> Sphingosine. N-Acylsphingosine + H2O <=> Fatty acid + Sphingosine (R01494, EC 3.5.1.23). Catalysed by alkaline ceramidase: ACER1 (306729747), ACER2 (306731267); acid ceramidase: ASAH1 (306717378).
  (GalNAc)2 (GlcA)1 (LIdoA)1 (S)2 <=> (GalNAc)2 (GlcA)1 (S)2. G13042 + H2O <=> G12336 + L-Iduronic acid (R07822, EC 3.2.1.76). Catalysed by L-iduronidase: IDUA.
  (GalNAc)2 (GlcA)1 (S)1 <=> DWA-2. G13043 + H2O <=> DWA-2 + N-Acetylgalactosamine (R07824, EC 3.2.1.35). Catalysed by hyaluronoglucosaminidase: LOC306718279 (306718279), LOC306718867 (306718867).
  Acetoacetate <=> (R)-3-Hydroxybutanoate. (R)-3-Hydroxybutanoate + NAD+ <=> Acetoacetate + NADH + H+ (R01361, EC 1.1.1.30). Catalysed by 3-hydroxybutyrate dehydrogenase: BDH1 (306721799), LOC306721801 (306721801).
  Precursor Z <=> Molybdopterin. Precursor Z + 2 Thiocarboxy-[sulfur-carrier protein] <=> Molybdopterin + 2 Sulfur-carrier protein (R09395, EC 2.8.1.12). Catalysed by molybdopterin synthase catalytic subunit: MOCS2 (306731714).
  Sarcosine <=> Glycine. Sarcosine + H2O + Oxygen <=> Glycine + Formaldehyde + Hydrogen peroxide (R00610, EC 1.5.3.1). Catalysed by sarcosine oxidase / L-pipecolate oxidase: PIPOX (306727345).
  L-Serine <=> Pyruvate. L-Serine <=> Pyruvate + Ammonia (R00220, EC 4.3.1.19). Catalysed by threonine dehydratase: LOC306719899.
  3-Aminopropanal <=> beta-Alanine. 3-Aminopropanal + NAD+ + H2O <=> beta-Alanine + NADH + H+ (R00904, EC 1.2.1.3). Catalysed by aldehyde dehydrogenase family 9 member A1: ALDH9A1 (306723655).
  GDP-mannose <=> GDP-4-dehydro-6-deoxy-D-mannose. GDP-mannose <=> GDP-4-dehydro-6-deoxy-D-mannose + H2O (R00888, EC 4.2.1.47). Catalysed by GDPmannose 4,6-dehydratase: GMDS (306716958).
  N-Acetyl-alpha-D-galactosamine 1-phosphate <=> UDP-N-acetyl-D-galactosamine. UTP + N-Acetyl-alpha-D-galactosamine 1-phosphate <=> Diphosphate + UDP-N-acetyl-D-galactosamine (R10183, EC 2.7.7.83). Catalysed by UDP-N-acetylglucosamine/UDP-N-acetylgalactosamine diphosphorylase: UAP1, UAP1L1.
  Androstenedione <=> Testosterone. Testosterone + NAD+ <=> Androstenedione + NADH + H+ (R01836, EC 1.1.1.239). Catalysed by 17beta-estradiol 17-dehydrogenase / 3alpha(17beta)-hydroxysteroid dehydrogenase (NAD+): HSD17B2 (306724636).
  Testosterone <=> Dihydrotestosterone. Dihydrotestosterone + NADP+ <=> Testosterone + NADPH + H+ (R02497, EC 1.3.1.22). Catalysed by 3-oxo-5-alpha-steroid 4-dehydrogenase 2: SRD5A2 (306716390); 3-oxo-5-alpha-steroid 4-dehydrogenase 3 / polyprenol reductase: SRD5A3 (306717340).
  Xanthosine 5'-phosphate <=> GMP. ATP + Xanthosine 5'-phosphate + Ammonia <=> AMP + Diphosphate + GMP (R01230, EC 6.3.5.2). Catalysed by GMP synthase (glutamine-hydrolysing): GMPS (306721090).
  Xanthosine 5'-phosphate <=> GMP. ATP + Xanthosine 5'-phosphate + L-Glutamine + H2O <=> AMP + Diphosphate + GMP + L-Glutamate (R01231, EC 6.3.5.2). Catalysed by GMP synthase (glutamine-hydrolysing): GMPS.
  UMP <=> UDP. ATP + UMP <=> ADP + UDP (R00158, EC 2.7.4.14). Catalysed by UMP-CMP kinase: CMPK1 (306723643).
  Glycerone <=> Glycerone phosphate. ATP + Glycerone <=> ADP + Glycerone phosphate (R01011, EC 2.7.1.29). Catalysed by triose/dihydroxyacetone kinase / FAD-AMP lyase (cyclizing): TKFC (306725170).
  L-Arginine <=> Agmatine. L-Arginine <=> Agmatine + CO2 (R00566, EC 4.1.1.19). Catalysed by arginine decarboxylase: AZIN2 (306728477).
  N4-Acetylaminobutanal <=> 4-Acetamidobutanoate. N4-Acetylaminobutanal + NAD+ + H2O <=> 4-Acetamidobutanoate + NADH + H+ (R05050, EC 1.2.1.3). Catalysed by aldehyde dehydrogenase family 9 member A1: ALDH9A1.
  Serotonin <=> N-Acetylserotonin. Acetyl-CoA + Serotonin <=> CoA + N-Acetylserotonin (R02911, EC 2.3.1.87). Catalysed by arylalkylamine N-acetyltransferase: AANAT (306727140).
  Phenylpyruvate <=> L-Phenylalanine. L-Phenylalanine + 2-Oxoglutarate <=> Phenylpyruvate + L-Glutamate (R00694, EC 2.6.1.1, 2.6.1.5). Catalysed by tyrosine aminotransferase: TAT; aspartate aminotransferase, mitochondrial: LOC306724658.
  L-Glutamate <=> 4-Aminobutanoate. L-Glutamate <=> 4-Aminobutanoate + CO2 (R00261, EC 4.1.1.15). Catalysed by glutamate decarboxylase: GAD2, GAD1.
  (Gal)2 (GlcA)1 (GlcNAc)1 (Xyl)1 (Ser)1 <=> (Gal)2 (GlcA)2 (GlcNAc)1 (Xyl)1 (Ser)1. UDP-D-glucuronate + G00162 <=> UDP + G00163 (R05935, EC 2.4.1.225). Catalysed by glucuronyl/N-acetylglucosaminyl transferase EXT2: EXT2 (306722644).
  GD3 <=> GT3. CMP-N-acetylneuraminate + GD3 <=> CMP + GT3 (R05947, EC 2.4.3.8). Catalysed by alpha-N-acetyl-neuraminate alpha-2,8-sialyltransferase (sialyltransferase 8E): ST8SIA5 (306731678).
  Ethanolamine <=> Ethanolamine phosphate. ATP + Ethanolamine <=> ADP + Ethanolamine phosphate (R01468, EC 2.7.1.82). Catalysed by ethanolamine kinase: ETNK1 (306718485), ETNK2 (306729260); choline/ethanolamine kinase: CHKA.
  3-Deoxy-D-glycero-D-galacto-non-2-ulopyranosonate <=> CMP-3-deoxy-D-glycero-D-galacto-non-2-ulopyranosonate. CTP + 3-Deoxy-D-glycero-D-galacto-non-2-ulopyranosonate <=> Diphosphate + CMP-3-deoxy-D-glycero-D-galacto-non-2-ulopyranosonate (R11441, EC 2.7.7.92). Catalysed by N-acylneuraminate/3-deoxy-D-glycero-D-galacto-nononate cytidylyltransferase: CMAS.
  L-Ornithine <=> Putrescine. L-Ornithine <=> Putrescine + CO2 (R00670, EC 4.1.1.17). Catalysed by ornithine decarboxylase: ODC1 (306732201).
  Glucosylceramide <=> Lactosylceramide. Glucosylceramide + UDP-alpha-D-galactose <=> Lactosylceramide + UDP (R03354, EC 2.4.1.274). Catalysed by beta-1,4-galactosyltransferase 6: B4GALT6 (306716478); beta-1,4-galactosyltransferase 5: B4GALT5 (306726455).
  Sphingosine <=> Sphingosine 1-phosphate. Sphingosine + ATP <=> Sphingosine 1-phosphate + ADP (R01926, EC 2.7.1.91). Catalysed by sphingosine kinase: SPHK1 (306727161).
  Choline <=> Betaine aldehyde. Choline + Acceptor <=> Betaine aldehyde + Reduced acceptor (R01025, EC 1.1.99.1). Catalysed by choline dehydrogenase: CHDH (306724122).
  Lc3Cer <=> Paragloboside. UDP-D-galactose + Lc3Cer <=> UDP + Paragloboside (R05977, EC 2.4.1.-). Catalysed by beta-1,4-galactosyltransferase 1: B4GALT1; beta-1,4-galactosyltransferase 2: B4GALT2; beta-1,4-galactosyltransferase 3: LOC306718773, B4GALT3.
  L-Fucose 1-phosphate <=> GDP-L-fucose. GTP + L-Fucose 1-phosphate <=> Diphosphate + GDP-L-fucose (R01951, EC 2.7.7.30). Catalysed by fucose-1-phosphate guanylyltransferase: FPGT (306723527).
  Hexadecanoic acid <=> Palmitoyl-CoA. ATP + Hexadecanoic acid + CoA <=> AMP + Palmitoyl-CoA + Diphosphate (R01280, EC 6.2.1.3). Catalysed by long-chain-fatty-acid---CoA ligase: ACSL1 (306718134), ACSL5 (306719298), ACSL3 (306721215), ACSL6 (306721668), ACSL4 (306725048).
  Ubiquinone + NADH + H+ => Ubiquinol + NAD+. Ubiquinone + NADH + H+ + 4 H+ <=> Ubiquinol + NAD+ + 4 H+ (R11945, EC 7.1.1.2). Catalysed by NADH dehydrogenase (ubiquinone) Fe-S protein 1: NDUFS1 (306723029); NADH dehydrogenase (ubiquinone) Fe-S protein 8: NDUFS8 (306725229); NADH dehydrogenase (ubiquinone) flavoprotein 1: NDUFV1 (306725315); NADH dehydrogenase (ubiquinone) flavoprotein 2: NDUFV2 (306716705).
  D-Ribose 5-phosphate <=> 5-Phospho-alpha-D-ribose 1-diphosphate. ATP + D-Ribose 5-phosphate <=> AMP + 5-Phospho-alpha-D-ribose 1-diphosphate (R01049, EC 2.7.6.1). Catalysed by ribose-phosphate pyrophosphokinase: PRPS2 (306723649), PRPS1 (306725008).
  (Glc)3 (GlcNAc)2 (Man)9 (PP-Dol)1 + Protein asparagine <=> Dolichyl diphosphate + (Glc)3 (GlcNAc)2 (Man)9 (Asn)1. Protein asparagine + G00008 <=> Dolichyl diphosphate + G00009 (R05976, EC 2.4.99.18). Catalysed by dolichyl-diphosphooligosaccharide---protein glycosyltransferase subunit 4: OST4 (306732226); dolichyl-diphosphooligosaccharide---protein glycosyltransferase: STT3B (306720735), STT3A (306728693); dolichyl-diphosphooligosaccharide---protein glycosyltransferase subunit 1 (ribophorin I): RPN1 (306724123); dolichyl-diphosphooligosaccharide---protein glycosyltransferase subunit 2 (ribophorin II): RPN2 (306726463); dolichyl-diphosphooligosaccharide---protein glycosyltransferase subunit DDOST/WBP1: DDOST (306728091).
  ADP + Orthophosphate <=> ATP + H2O. ATP + H2O <=> ADP + Orthophosphate (R00086, EC 3.6.1.5). Catalysed by apyrase: ENTPD1 (306719548), ENTPD3 (306720365), ENTPD8 (306727669), LOC306727789 (306727789), LOC306727980 (306727980).
  L-Lysine <=> N6-(L-1,3-Dicarboxypropyl)-L-lysine. N6-(L-1,3-Dicarboxypropyl)-L-lysine + NADP+ + H2O <=> L-Lysine + 2-Oxoglutarate + NADPH + H+ (R00716, EC 1.5.1.8). Catalysed by alpha-aminoadipic semialdehyde synthase: AASS (306718378).
  N6-(L-1,3-Dicarboxypropyl)-L-lysine <=> L-2-Aminoadipate 6-semialdehyde. N6-(L-1,3-Dicarboxypropyl)-L-lysine + NAD+ + H2O <=> L-Glutamate + L-2-Aminoadipate 6-semialdehyde + NADH + H+ (R02313, EC 1.5.1.9). Catalysed by alpha-aminoadipic semialdehyde synthase: AASS.
  2-Oxoadipate <=> Glutaryl-CoA. 2-Oxoadipate + CoA + NAD+ <=> Glutaryl-CoA + CO2 + NADH + H+ (R01933, EC 1.2.1.-). Catalysed by dihydrolipoyl dehydrogenase: DLD; 2-oxoglutarate dehydrogenase E2 component (dihydrolipoamide succinyltransferase): DLST.
  Malonyl-[acyl-carrier protein] + Hexadecanoyl-[acp] <=> 3-Oxostearoyl-[acp]. Hexadecanoyl-[acp] + Malonyl-[acyl-carrier protein] <=> 3-Oxostearoyl-[acp] + Acyl-carrier protein + CO2 (R07762, EC 2.3.1.179). Catalysed by 3-oxoacyl-[acyl-carrier-protein] synthase II: OXSM.
  Octanoyl-[acp] <=> Octanoic acid. Octanoyl-[acp] + H2O <=> Acyl-carrier protein + Octanoic acid (R08157, EC 3.1.2.21). Catalysed by medium-chain acyl-[acyl-carrier-protein] hydrolase: OLAH.
  Decanoyl-[acp] <=> Decanoic acid. Decanoyl-[acp] + H2O <=> Acyl-carrier protein + Decanoic acid (R08158, EC 3.1.2.21). Catalysed by medium-chain acyl-[acyl-carrier-protein] hydrolase: OLAH.
  Tetradecanoyl-[acp] <=> Tetradecanoic acid. Tetradecanoyl-[acp] + H2O <=> Acyl-carrier protein + Tetradecanoic acid (R08159, EC 3.1.2.14). Catalysed by fatty acid synthase, animal type: FASN.
  Hexadecanoyl-[acp] <=> Hexadecanoic acid. Hexadecanoyl-[acp] + H2O <=> Acyl-carrier protein + Hexadecanoic acid (R01706, EC 2.3.1.85). Catalysed by fatty acid synthase, animal type: FASN.
  Hexadecanoic acid <=> Palmitoyl-CoA. Palmitoyl-CoA + H2O <=> CoA + Hexadecanoic acid (R01274, EC 3.1.2.2, 3.1.2.22). Catalysed by palmitoyl-protein thioesterase: PPT1 (306728478); acyl-coenzyme A thioesterase 7: ACOT7 (306728088).
  Links Retinyl palmitate and Hexadecanoic acid + Retinol. Retinyl palmitate + H2O <=> Retinol + Hexadecanoic acid (R02368, EC 3.1.1.-). Catalysed by patatin-like phospholipase domain-containing protein 4: PNPLA4 (306719213).
  Retinol <=> Retinal. Retinol + NAD+ <=> Retinal + NADH + H+ (R02124, EC 1.1.1.1, 1.1.1.105). Catalysed by S-(hydroxymethyl)glutathione dehydrogenase / alcohol dehydrogenase: LOC306717736 (306717736); dehydrogenase/reductase SDR family member 7C: DHRS7C (306727241).
  Retinal <=> beta-Carotene. beta-Carotene + Oxygen <=> 2 Retinal (R00032, EC 1.13.11.63). Catalysed by beta-carotene 15,15'-dioxygenase: BCO1 (306724596).
  Retinal <=> Retinoate. Retinal + NAD+ + H2O <=> Retinoate + NADH + H+ (R02123, EC 1.2.1.36). Catalysed by retinal dehydrogenase: ALDH1A3 (306719397), ALDH1A2 (306720025), ALDH1A1 (306731535).
  Retinoate <=> all-trans-4-Hydroxyretinoic acid. Retinoate + [Reduced NADPH---hemoprotein reductase] + Oxygen <=> all-trans-4-Hydroxyretinoic acid + [Oxidized NADPH---hemoprotein reductase] + H2O (R08392, EC 1.14.14.1, 1.14.14.-). Catalysed by cytochrome P450 family 2 subfamily C: LOC306719583 (306719583), LOC306720208 (306720208); cytochrome P450 family 2 subfamily W1: CYP2W1 (306725825); cytochrome P450 family 3 subfamily A: LOC306726031 (306726031); cytochrome P450 family 26 subfamily B: CYP26B1 (306717845); cytochrome P450 family 26 subfamily C: CYP26C1 (306719552).
  Retinal <=> Retinoate. Retinal + Oxygen + H2O <=> Retinoate + Hydrogen peroxide (R02125, EC 1.2.3.1). Catalysed by aldehyde oxidase: LOC306723068 (306723068), LOC306723070 (306723070).
  Links Retinyl ester and 11-cis-Retinol. Retinyl ester + H2O <=> 11-cis-Retinol + Fatty acid (R08388, EC 3.1.1.64). Catalysed by retinoid isomerohydrolase / lutein isomerase: RPE65 (306723241).
  Pantetheine 4'-phosphate <=> Dephospho-CoA. Dephospho-CoA + H2O <=> Pantetheine 4'-phosphate + AMP (R03036, EC 3.6.1.9). Catalysed by ectonucleotide pyrophosphatase/phosphodiesterase family member 1/3: ENPP1 (306727445), ENPP3 (306727446).
  Acetyl-CoA <=> Malonyl-CoA. Malonyl-CoA <=> Acetyl-CoA + CO2 (R00233, EC 4.1.1.9). Catalysed by malonyl-CoA decarboxylase: MLYCD (306724408).
  Malonyl-CoA <=> Very-long-chain 3-oxoacyl-CoA. Very-long-chain acyl-CoA + Malonyl-CoA <=> Very-long-chain 3-oxoacyl-CoA + CO2 + CoA (R10825, EC 2.3.1.199). Catalysed by elongation of very long chain fatty acids protein 5: ELOVL5 (306730189); elongation of very long chain fatty acids protein 4: ELOVL4 (306716333).
  Acetoacetyl-CoA <=> Acetoacetate. Succinyl-CoA + Acetoacetate <=> Succinate + Acetoacetyl-CoA (R00410, EC 2.8.3.5). Catalysed by 3-oxoacid CoA-transferase: OXCT1 (306731402).

This pathway is Metabolic pathways - Caprimulgus europaeus (Eurasian nightjar).
KEGG pathway ceur01100
